One subsystem of Tepidimicrobiaceae_MAG_07__testmultiplegenomes_RAST_fbamodel_SEED_model (TheMEMOLab/SalmonMicrobialGenomeAtlas_SMGA), a genome-scale metabolic model of an organism or community that the file does not name: 6 reactions and 5 genes.
The model file names no subsystems; reactions are grouped by the subsystem or pathway that their identifiers have in BiGG, VMH, KEGG or MetaCyc, so a group may be only a fragment of its pathway.

1. Methylmalonyl CoA CoA carbonylmutase, EC 5.4.99.2
   Succinyl-CoA -> L-methylmalonyl-CoA  (cytosol_0)
   Genes: Tepidimicrobiaceae_MAG_07__testmultiplegenomes.RAST.CDS.3460

2. Methylmalonyl CoA epimerase, EC 5.1.99.1
   L-methylmalonyl-CoA <-> D-methylmalonyl-CoA  (cytosol_0)
   Genes: Tepidimicrobiaceae_MAG_07__testmultiplegenomes.RAST.CDS.3457

3. Propanoyl-CoA:carbon-dioxide ligase (ADP-forming), EC 6.4.1.3
   ATP + Propionyl-CoA + H2CO3 -> ADP + Phosphate + H+ + D-methylmalonyl-CoA  (cytosol_0)
   Genes: Tepidimicrobiaceae_MAG_07__testmultiplegenomes.RAST.CDS.3456

4. (S)-3-Hydroxyisobutyryl-CoA hydro-lyase, EC 4.2.1.17
   H2O + Methacrylyl-CoA <-> (S)-3-Hydroxyisobutyryl-CoA  (cytosol_0)
   Genes: Tepidimicrobiaceae_MAG_07__testmultiplegenomes.RAST.CDS.3087

5. (2S,3S)-3-Hydroxy-2-methylbutanoyl-CoA hydro-liase, EC 4.2.1.17
   2-methyl-3-hydroxy-butyryl-CoA <-> H2O + Tiglyl-CoA  (cytosol_0)
   Genes: Tepidimicrobiaceae_MAG_07__testmultiplegenomes.RAST.CDS.3087

6. acetyl CoA propanoyl CoA 2 C acetyltransferase, EC 2.3.1.16, 2.3.1.9
   Acetyl-CoA + Propionyl-CoA <-> CoA + 2-Methylacetoacetyl-CoA  (cytosol_0)
   Genes: Tepidimicrobiaceae_MAG_07__testmultiplegenomes.RAST.CDS.4194

Genes: Tepidimicrobiaceae_MAG_07__testmultiplegenomes.RAST.CDS.3457, Tepidimicrobiaceae_MAG_07__testmultiplegenomes.RAST.CDS.3460, Tepidimicrobiaceae_MAG_07__testmultiplegenomes.RAST.CDS.3456, Tepidimicrobiaceae_MAG_07__testmultiplegenomes.RAST.CDS.3087, Tepidimicrobiaceae_MAG_07__testmultiplegenomes.RAST.CDS.4194

Subsystem: Valine, leucine and isoleucine degradation